One subsystem of Model Exported from COBRA Toolbox (emilpaulitz/PCM), a genome-scale metabolic model of an organism or community that the file does not name: 4 reactions and 2 genes.

1. L-Phenylalanine:2-oxoglutarate aminotransferase, EC 2.6.1.1, 2.6.1.9
   alpha-Ketoglutarate, 2-Oxoglutarate + Phenylalanine + 0.0205236 prot_G00554 → Glutamate + Phenylpyruvate  (chloroplast)
   Genes: ATBla_1_2G22170

2. L-Phenylalanine:2-oxoglutarate aminotransferase (reversible), EC 2.6.1.1, 2.6.1.9
   Glutamate + Phenylpyruvate + 0.0205236 prot_G00554 → alpha-Ketoglutarate, 2-Oxoglutarate + Phenylalanine  (chloroplast)
   Genes: ATBla_1_2G22170

3. L-Phenylalanine:2-oxoglutarate aminotransferase, EC 2.6.1.1, 2.6.1.9
   alpha-Ketoglutarate, 2-Oxoglutarate + Phenylalanine + 0.0206248 prot_G01176 → Glutamate + Phenylpyruvate  (chloroplast)
   Genes: ATBla_1_4G38830

4. L-Phenylalanine:2-oxoglutarate aminotransferase (reversible), EC 2.6.1.1, 2.6.1.9
   Glutamate + Phenylpyruvate + 0.0206248 prot_G01176 → alpha-Ketoglutarate, 2-Oxoglutarate + Phenylalanine  (chloroplast)
   Genes: ATBla_1_4G38830

Subsystem: MetaCyc:L-phenylalanine degradation III